One subsystem of AGORA2 Salmonella enterica subsp enterica serovar Agona str 58 E 08, a genome-scale metabolic model of Salmonella enterica subsp enterica serovar Agona str 58 E 08, version 2.01: 30 reactions and 54 genes.

1. 5-dehydro-D-gluconate reductase, EC 1.1.1.69
   5-Dehydro-D-gluconate + H+ + NADPH ⇌ D-gluconate + NADP+  (cytosol)
   Genes: (SA58_RS20235 or SA58_RS12435) or (WP_000125688.1 or WP_000998688.1)
   MetaNetX MNXR7181

2. D-Glucono-1,5-lactone lactonohydrolase, EC 3.1.1.17
   Gluconolactone + H2O ⇌ D-gluconate + H+  (cytosol)
   Genes: WP_000210991.1
   MetaNetX MNXR5689

3. Gluconate dehydratase, EC 4.2.1.39
   D-gluconate → 2-Dehydro-3-deoxy-D-gluconate + H2O  (cytosol)
   Genes: WP_001273722.1 or SA58_RS14265
   MetaNetX MNXR7637

4. gluconokinase, EC 2.7.1.12
   ATP + D-gluconate → 6-Phospho-D-gluconate + ADP + H+  (cytosol)
   Genes: (SA58_RS15015 or SA58_RS12425 or WP_000108340.1) or (WP_000108340.1 or SA58_RS12425 or SA58_RS15015)
   Rhea 19436; KEGG R01737; MetaNetX MNXR100390

5. 6-phosphogluconate dehydratase, EC 4.2.1.12
   6-Phospho-D-gluconate → 2-Dehydro-3-deoxy-D-gluconate 6-phosphate + H2O  (cytosol)
   Genes: 1265677.3.2349_2.peg
   MetaNetX MNXR1874

6. 2-dehydro-3-deoxy-phosphogluconate aldolase, EC 4.1.2.14
   2-Dehydro-3-deoxy-D-gluconate 6-phosphate → Glyceraldehyde 3-phosphate + Pyruvate  (cytosol)

7. Transaldolase, EC 2.2.1.2
   Glyceraldehyde 3-phosphate + Sedoheptulose 7-phosphate ⇌ D-Erythrose 4-phosphate + D-Fructose 6-phosphate  (cytosol)
   Genes: 1265677.3.2072_41.peg or 1265677.3.2559_41.peg
   KEGG R01827; MetaNetX MNXR104715

8. Sedoheptulose 1,7-bisphosphate D-glyceraldehyde-3-phosphate-lyase, EC 4.1.2.13
   Sedoheptulose 1,7-bisphosphate ⇌ Dihydroxyacetone phosphate + D-Erythrose 4-phosphate  (cytosol)
   Genes: SA58_RS07470 or SA58_RS22750
   MetaNetX MNXR2186

9. Transketolase, EC 2.2.1.1
   D-Erythrose 4-phosphate + D-xylulose 5-phosphate(2-) ⇌ D-Fructose 6-phosphate + Glyceraldehyde 3-phosphate  (cytosol)
   Genes: 1265677.3.139_42.peg or 1265677.3.2073_42.peg or 1265677.3.537_43.peg or 1265677.3.538_44.peg
   KEGG R01830; MetaNetX MNXR104869

10. D-xylulose-5-phosphate:thiamin diphosphate glycolaldehydetransferase
   H+ + Thiamine diphosphate + D-xylulose 5-phosphate(2-) ⇌ alpha,beta-Dihydroxyethyl-ThDP + Glyceraldehyde 3-phosphate  (cytosol)
   Genes: WP_000006778.1

11. Transketolase, EC 2.2.1.1
   alpha-D-Ribose 5-phosphate + D-xylulose 5-phosphate(2-) ⇌ Glyceraldehyde 3-phosphate + Sedoheptulose 7-phosphate  (cytosol)
   Genes: 1265677.3.139_42.peg or 1265677.3.2073_42.peg or 1265677.3.537_43.peg or 1265677.3.538_44.peg
   MetaNetX MNXR104868

12. ATPSedoheptulose 7-phosphate 1-phosphotransferase, EC 2.7.1.11
   ATP + Sedoheptulose 7-phosphate → ADP + H+ + Sedoheptulose 1,7-bisphosphate  (cytosol)
   Genes: SA58_RS24625
   MetaNetX MNXR4174

13. Phosphogluconate Dehydrogenase, EC 1.1.1.351, 1.1.1.44
   6-Phospho-D-gluconate + NADP+ → CO2 + NADPH + D-ribulose 5-phosphate(2-)  (cytosol)
   Genes: 1265677.3.3603_18.peg
   Rhea 10119; KEGG R01528; MetaNetX MNXR100389

14. Ribulose 5-Phosphate 3-Epimerase, EC 5.1.3.1
   D-ribulose 5-phosphate(2-) ⇌ D-xylulose 5-phosphate(2-)  (cytosol)
   Genes: (SA58_RS24985 or SA58_RS27590 or WP_000816286.1) or (SA58_RS23025 or WP_001747576.1)
   KEGG R01529; MetaNetX MNXR104083

15. Ribose-5-Phosphate Isomerase, EC 5.3.1.6
   alpha-D-Ribose 5-phosphate ⇌ D-ribulose 5-phosphate(2-)  (cytosol)
   Genes: SA58_RS07495 or WP_000189741.1
   MetaNetX MNXR104084

16. Deoxyribokinase, EC 2.7.1.15
   ATP + 2-deoxy-D-ribose → 2-deoxy-D-ribose 5-phosphate(2-) + ADP + H+  (cytosol)
   Genes: WP_001520529.1 or SA58_RS13770 or SA58_RS26380 or WP_000350272.1 or WP_000844730.1
   Rhea 30874; KEGG R02750; MetaNetX MNXR97781

17. Deoxyribose-Phosphate Aldolase, EC 4.1.2.4
   2-deoxy-D-ribose 5-phosphate(2-) → Acetaldehyde + Glyceraldehyde 3-phosphate  (cytosol)
   Rhea 12824; KEGG R01066; MetaNetX MNXR97787

18. 2-Deoxy-D-Ribose 1-Phosphate 1, 5-Phosphomutase Ec:5.4.2.7
   2-Deoxy-D-ribose 1-phosphate ⇌ 2-deoxy-D-ribose 5-phosphate(2-)  (cytosol)
   Genes: (WP_000816454.1 or SA58_RS18575) or SA58_RS13150
   MetaNetX MNXR4396

19. glucose 6-phosphate dehydrogenase
   D-Glucose 6-phosphate + NADP+ → 6-phospho-D-glucono-1,5-lactone + H+ + NADPH  (cytosol)
   Genes: SA58_RS17450 or (WP_000301711.1 or WP_000240837.1)

20. 6-Phosphogluconolactonase, EC 3.1.1.31
   6-phospho-D-glucono-1,5-lactone + H2O → 6-Phospho-D-gluconate + H+  (cytosol)
   Genes: 1265677.3.4478_32.peg
   Rhea 12559; KEGG R02035; MetaNetX MNXR102539

21. Glucose dehydrogenase (ubiquinone-8 as acceptor), periplasmatic
   D-glucose [periplasm] + H2O [periplasm] + Ubiquinone-8 [cytosol] → D-gluconate [periplasm] + H+ [periplasm] + Ubiquinol-8 [cytosol]

22. ATP:Sedoheptulose 1-Phosphotransferase, EC 2.7.1.3
   Sedoheptulose + ATP ⇌ Sedoheptulose 1-phosphate + ADP + H+  (cytosol)
   Genes: SA58_RS24750
   KEGG R03819

23. L-idonate 5-dehydrogenase, EC 1.1.1.264
   5-Dehydro-D-gluconate + H+ + NADH ⇌ L-Idonate + NAD+  (cytosol)
   Genes: (WP_000453362.1 or SA58_RS20225 or SA58_RS12430 or WP_001131634.1) or (WP_001131634.1 or SA58_RS12430 or SA58_RS20225 or WP_000453362.1)
   MetaNetX MNXR21918

24. L-indonate 5-dehydrogenase (NADP), EC 1.1.1.264
   5-Dehydro-D-gluconate + H+ + NADPH → L-Idonate + NADP+  (cytosol)
   Genes: (WP_000453362.1 or SA58_RS20225 or SA58_RS12430 or WP_001131634.1) or (WP_001131634.1 or WP_000453362.1 or SA58_RS12430 or SA58_RS20225)
   MetaNetX MNXR6719

25. Phosphopentomutase, EC 5.4.2.-, 5.4.2.2, 5.4.2.7
   alpha-D-Ribose 1-phosphate ⇌ alpha-D-Ribose 5-phosphate  (cytosol)
   Genes: (SA58_RS18575 or WP_000816454.1) or SA58_RS13150
   MetaNetX MNXR103115

26. Phosphoribosylpyrophosphate Synthetase, EC 2.7.6.1
   ATP + alpha-D-Ribose 5-phosphate ⇌ AMP + H+ + 5-Phospho-alpha-D-ribose 1-diphosphate  (cytosol)
   Genes: (WP_001518537.1 or SA58_RS16980) or WP_000226841.1
   MetaNetX MNXR103215

27. Ribokinase, EC 2.7.1.15
   ATP + D-ribose → ADP + H+ + alpha-D-Ribose 5-phosphate  (cytosol)
   Genes: SA58_RS13770 or WP_001520529.1 or WP_000350272.1 or WP_000844730.1 or SA58_RS26380
   MetaNetX MNXR103431

28. D-Ribulokinase, EC 2.7.1.47
   ATP + D-ribulose → ADP + H+ + D-ribulose 5-phosphate(2-)  (cytosol)
   Genes: (WP_000951827.1 or SA58_RS25315) or (SA58_RS22720 or WP_001182167.1)

29. L-ribulokinase (L-ribulose), EC 2.7.1.16
   ATP + L-Ribulose → ADP + H+ + L-Ribulose 5-phosphate  (cytosol)
   Genes: SA58_RS25315 or WP_000951827.1
   MetaNetX MNXR5448

30. Xylulokinase, EC 2.7.1.17
   ATP + D-xylulose → ADP + H+ + D-xylulose 5-phosphate(2-)  (cytosol)
   Genes: SA58_RS14455
   KEGG R01639; MetaNetX MNXR105255

Subsystem: Pentose phosphate pathway